Fructose and mannose metabolism in Firmicutes bacterium CAG:102
Subsystem of 1262998.0 (lanl/friendlyNets), a genome-scale metabolic model of Firmicutes bacterium CAG:102. It holds 3 reactions and 2 genes.
The model file names no subsystems; reactions are grouped by the subsystem or pathway that their identifiers have in BiGG, VMH, KEGG or MetaCyc, so a group may be only a fragment of its pathway.

1. ATP:D-fructose-1-phosphate 6-phosphotransferase, EC 2.7.1.56
   ATP + D-fructose-1-phosphate -> ADP + H+ + D-fructose-1,6-bisphosphate  (cytosol)
   Genes: CCX39154.1

2. D-Fructose 1-phosphate D-glyceraldehyde-3-phosphate-lyase, EC 4.1.2.13
   D-fructose-1-phosphate <-> D-Glyceraldehyde + Glycerone-phosphate  (cytosol)
   Genes: CCX40002.1

3. D-mannose-6-phosphate aldose-ketose-isomerase, EC 5.3.1.8
   D-mannose-6-phosphate -> 6-O-phosphonato-beta-D-fructofuranose  (cytosol)

Genes: CCX39154.1, CCX40002.1